Pathway: Biosynthesis of secondary metabolites - Rhodococcus rhodochrous (part 3 of 3)
KEGG pathway rrt01110
Organism: Rhodococcus rhodochrous (Prokaryotes > Bacteria > Actinomycetota > Rhodococcus)
The steps and any description are KEGG's general ones. This genome's genes are matched to them by orthology.

Further reactions
N-Methylputrescine <=> 1-Methylpyrrolinium. N-Methylputrescine + Oxygen + H+ <=> 1-Methylpyrrolinium + Hydrogen peroxide + Ammonia (R04027, EC 1.4.3.21). Catalysed by primary-amine oxidase: tynA.
sn-Glycerol 3-phosphate <=> Glycerone phosphate. sn-Glycerol 3-phosphate + NAD+ <=> Glycerone phosphate + NADH + H+ (R00842, EC 1.1.1.94). Catalysed by glycerol-3-phosphate dehydrogenase (NAD(P)+): gpsA_1 (4535765_03145), gpsA_2 (4535765_04651).
sn-Glycerol 3-phosphate <=> Glycerone phosphate. sn-Glycerol 3-phosphate + NADP+ <=> Glycerone phosphate + NADPH + H+ (R00844, EC 1.1.1.94). Catalysed by glycerol-3-phosphate dehydrogenase (NAD(P)+): gpsA_1, gpsA_2.
sn-Glycerol 3-phosphate <=> Glycerone phosphate. sn-Glycerol 3-phosphate + FAD <=> Glycerone phosphate + FADH2 (R00848, EC 1.1.5.3). Catalysed by glycerol-3-phosphate dehydrogenase: glpA (4535765_03401).
sn-Glycerol 3-phosphate <=> 1-Acyl-sn-glycerol 3-phosphate. sn-Glycerol 3-phosphate + Acyl-CoA <=> 1-Acyl-sn-glycerol 3-phosphate + CoA (R00851, EC 2.3.1.15). Catalysed by glycerol-3-phosphate O-acyltransferase: plsB (4535765_00846).
D-Ribulose 5-phosphate <=> D-Xylulose 5-phosphate (R01529, EC 5.1.3.1). Catalysed by ribulose-phosphate 3-epimerase: rpe (4535765_02198).
2-Polyprenyl-6-methoxy-1,4-benzoquinone <=> 2-Polyprenyl-3-methyl-6-methoxy-1,4-benzoquinone. 2-Polyprenyl-6-methoxy-1,4-benzoquinone + S-Adenosyl-L-methionine <=> 2-Polyprenyl-3-methyl-6-methoxy-1,4-benzoquinone + S-Adenosyl-L-homocysteine (R08774). Catalysed by demethylmenaquinone methyltransferase / 2-methoxy-6-polyprenyl-1,4-benzoquinol methylase: ubiE_2.
D-Fructose 6-phosphate <=> D-Fructose 1,6-bisphosphate. ATP + D-Fructose 6-phosphate <=> ADP + D-Fructose 1,6-bisphosphate (R00756, EC 2.7.1.11). Catalysed by 6-phosphofructokinase 2: pfkB_2 (4535765_02196); ATP-dependent phosphofructokinase / diphosphate-dependent phosphofructokinase: pfkA (4535765_03175).
D-Fructose 1,6-bisphosphate <=> Glycerone phosphate + D-Glyceraldehyde 3-phosphate (R01068, EC 4.1.2.13). Catalysed by fructose-bisphosphate aldolase, class II: fba (4535765_03982).
D-Glyceraldehyde 3-phosphate <=> Glycerone phosphate (R01015, EC 5.3.1.1). Catalysed by triosephosphate isomerase (TIM): tpi (4535765_02210).
D-Glyceraldehyde 3-phosphate <=> 3-Phospho-D-glyceroyl phosphate. D-Glyceraldehyde 3-phosphate + Orthophosphate + NAD+ <=> 3-Phospho-D-glyceroyl phosphate + NADH + H+ (R01061, EC 1.2.1.12). Catalysed by glyceraldehyde 3-phosphate dehydrogenase (phosphorylating): gapA (4535765_02208), gap (4535765_02514).
D-Glyceraldehyde 3-phosphate + D-Fructose 6-phosphate <=> D-Erythrose 4-phosphate + D-Xylulose 5-phosphate. D-Fructose 6-phosphate + D-Glyceraldehyde 3-phosphate <=> D-Erythrose 4-phosphate + D-Xylulose 5-phosphate (R01067, EC 2.2.1.1). Catalysed by transketolase: tkt (4535765_02225), tktB (4535765_02366), dxs_2 (4535765_02367).
D-Glyceraldehyde 3-phosphate + Sedoheptulose 7-phosphate <=> D-Xylulose 5-phosphate + D-Ribose 5-phosphate. Sedoheptulose 7-phosphate + D-Glyceraldehyde 3-phosphate <=> D-Ribose 5-phosphate + D-Xylulose 5-phosphate (R01641, EC 2.2.1.1). Catalysed by transketolase: tkt, tktB, dxs_2.
D-Ribose 5-phosphate <=> 5-Phospho-alpha-D-ribose 1-diphosphate. ATP + D-Ribose 5-phosphate <=> AMP + 5-Phospho-alpha-D-ribose 1-diphosphate (R01049, EC 2.7.6.1). Catalysed by ribose-phosphate pyrophosphokinase: prs (4535765_01122).
D-Ribose 5-phosphate <=> D-Ribulose 5-phosphate (R01056, EC 5.3.1.6). Catalysed by ribose 5-phosphate isomerase B: rpiB (4535765_01810).
D-Glyceraldehyde 3-phosphate + Sedoheptulose 7-phosphate <=> D-Erythrose 4-phosphate + D-Fructose 6-phosphate. Sedoheptulose 7-phosphate + D-Glyceraldehyde 3-phosphate <=> D-Erythrose 4-phosphate + D-Fructose 6-phosphate (R08575, EC 2.2.1.2). Catalysed by transaldolase: tal (4535765_02224).
D-Fructose 6-phosphate <=> D-Fructose 1,6-bisphosphate. D-Fructose 1,6-bisphosphate + H2O <=> D-Fructose 6-phosphate + Orthophosphate (R00762, EC 3.1.3.11). Catalysed by fructose-1,6-bisphosphatase II: glpX (4535765_01184).
D-Fructose 6-phosphate <=> D-Fructose 1,6-bisphosphate. Diphosphate + D-Fructose 6-phosphate <=> Orthophosphate + D-Fructose 1,6-bisphosphate (R00764, EC 2.7.1.90). Catalysed by ATP-dependent phosphofructokinase / diphosphate-dependent phosphofructokinase: pfkA.
2-Oxoadipate <=> Glutaryl-CoA. 2-Oxoadipate + CoA + NAD+ <=> Glutaryl-CoA + CO2 + NADH + H+ (R01933, EC 1.2.1.-). Catalysed by dihydrolipoyl dehydrogenase: lpd.
Glutaryl-CoA <=> Crotonoyl-CoA. Glutaryl-CoA + Electron-transferring flavoprotein <=> Crotonoyl-CoA + Reduced electron-transferring flavoprotein + CO2 (R02488, EC 1.3.8.6). Catalysed by glutaryl-CoA dehydrogenase: 4535765_04560.
Indole <=> L-Tryptophan. L-Serine + Indole <=> L-Tryptophan + H2O (R00674, EC 4.2.1.20). Catalysed by tryptophan synthase alpha chain: trpA; tryptophan synthase beta chain: trpB_2; tryptophan synthase beta chain: trpB_1.
Urea <=> Urea-1-carboxylate. ATP + Urea + HCO3- <=> ADP + Orthophosphate + Urea-1-carboxylate (R00774, EC 6.3.4.6). Catalysed by urea/guanidine carboxylase: 4535765_01457, accA1_3 (4535765_03780).
Urea-1-carboxylate <=> CO2. Urea-1-carboxylate + H2O <=> 2 CO2 + 2 Ammonia (R00005, EC 3.5.1.54). Catalysed by allophanate hydrolase: gatA_7 (4535765_03781).
L-Arginine <=> L-Citrulline. L-Arginine + H2O <=> L-Citrulline + Ammonia (R00552, EC 3.5.3.6). Catalysed by arginine deiminase: arcA (4535765_01073).
Propanoyl-CoA <=> (S)-Methylmalonyl-CoA. ATP + Propanoyl-CoA + HCO3- <=> ADP + Orthophosphate + (S)-Methylmalonyl-CoA (R01859, EC 6.4.1.3). Catalysed by acetyl-CoA/propionyl-CoA/long-chain acyl-CoA carboxylase, biotin carboxylase, biotin carboxyl carrier protein: accA1_2; acetyl-CoA/propionyl-CoA carboxylase carboxyl transferase subunit: accD5_3; propionyl-CoA/long-chain acyl-CoA carboxylase carboxyl transferase subunit: accD5_4 (4535765_03374); acyl-CoA carboxylase epsilon subunit: 4535765_03375.
Prephenate <=> 3-(4-Hydroxyphenyl)pyruvate. Prephenate + NAD+ <=> 3-(4-Hydroxyphenyl)pyruvate + CO2 + NADH + H+ (R01728, EC 1.3.1.12). Catalysed by prephenate dehydrogenase: tyrC (4535765_00295).
Isocitrate <=> Oxalosuccinate. Isocitrate + NADP+ <=> Oxalosuccinate + NADPH + H+ (R01899, EC 1.1.1.42). Catalysed by isocitrate dehydrogenase: icd_1 (4535765_02396), icd_2 (4535765_03432).
Oxalosuccinate <=> 2-Oxoglutarate. Oxalosuccinate <=> 2-Oxoglutarate + CO2 (R00268, EC 1.1.1.42). Catalysed by isocitrate dehydrogenase: icd_1, icd_2.
(S)-Malate <=> Oxaloacetate. (S)-Malate + Quinone <=> Oxaloacetate + Hydroquinone (R00361, EC 1.1.5.4). Catalysed by malate dehydrogenase (quinone): mqo_1 (4535765_01952), mqo_2 (4535765_02379).
(S)-Malate <=> Fumarate. (S)-Malate <=> Fumarate + H2O (R01082, EC 4.2.1.2). Catalysed by fumarate hydratase, class I: fumB (4535765_01303); fumarate hydratase, class II: fumC (4535765_01183).
D-Glucose 1-phosphate <=> alpha-D-Glucose 6-phosphate (R00959, EC 5.4.2.2). Catalysed by phosphoglucomutase: pgm (4535765_03263).
alpha-D-Glucose 6-phosphate <=> beta-D-Glucose 6-phosphate (R02739, EC 5.3.1.9). Catalysed by glucose-6-phosphate isomerase: pgi_1 (4535765_01033), pgi_2 (4535765_04397).
beta-D-Glucose 6-phosphate <=> D-Glucono-1,5-lactone 6-phosphate. beta-D-Glucose 6-phosphate + NADP+ <=> D-Glucono-1,5-lactone 6-phosphate + NADPH + H+ (R02736, EC 1.1.1.363, 1.1.1.49). Catalysed by glucose-6-phosphate 1-dehydrogenase: zwf (4535765_02223).
D-Glucono-1,5-lactone 6-phosphate <=> 6-Phospho-D-gluconate. D-Glucono-1,5-lactone 6-phosphate + H2O <=> 6-Phospho-D-gluconate (R02035, EC 3.1.1.31). Catalysed by 6-phosphogluconolactonase: pgl (4535765_02221).
6-Phospho-D-gluconate <=> D-Ribulose 5-phosphate. 6-Phospho-D-gluconate + NADP+ <=> D-Ribulose 5-phosphate + CO2 + NADPH + H+ (R01528, EC 1.1.1.44). Catalysed by 6-phosphogluconate dehydrogenase: yqjI_2 (4535765_02720).
6-Phospho-D-gluconate <=> D-Ribulose 5-phosphate. 6-Phospho-D-gluconate + NAD+ <=> D-Ribulose 5-phosphate + CO2 + NADH + H+ (R10221, EC 1.1.1.343). Catalysed by 6-phosphogluconate dehydrogenase: yqjI_2.
beta-D-Glucose 6-phosphate <=> D-Glucono-1,5-lactone 6-phosphate. beta-D-Glucose 6-phosphate + NAD+ <=> D-Glucono-1,5-lactone 6-phosphate + NADH + H+ (R10907, EC 1.1.1.363). Catalysed by glucose-6-phosphate 1-dehydrogenase: zwf.
alpha-D-Glucose 6-phosphate <=> beta-D-Fructose 6-phosphate (R02740, EC 5.3.1.9). Catalysed by glucose-6-phosphate isomerase: pgi_1, pgi_2.
alpha-D-Glucose 6-phosphate <=> D-Fructose 6-phosphate (R13199, EC 5.3.1.9). Catalysed by glucose-6-phosphate isomerase: pgi_1, pgi_2.
D-Glucose 1-phosphate <=> D-Glucose 6-phosphate (R08639, EC 5.4.2.2). Catalysed by phosphoglucomutase: pgm.
D-Glucose 6-phosphate <=> D-Glucose. ATP + D-Glucose <=> ADP + D-Glucose 6-phosphate (R00299, EC 2.7.1.2). Catalysed by glucokinase: glkA (4535765_02994), nanK (4535765_04212).
D-Gluconic acid <=> 6-Phospho-D-gluconate. ATP + D-Gluconic acid <=> ADP + 6-Phospho-D-gluconate (R01737, EC 2.7.1.12). Catalysed by gluconokinase: gntK (4535765_04170).
D-Glucose 6-phosphate <=> D-Fructose 6-phosphate (R00771, EC 5.3.1.9). Catalysed by glucose-6-phosphate isomerase: pgi_1, pgi_2.
D-Glucose 6-phosphate <=> 1D-myo-Inositol 3-phosphate (R07324, EC 5.5.1.4). Catalysed by myo-inositol-1-phosphate synthase: ino1 (4535765_04845).
1D-myo-Inositol 3-phosphate <=> myo-Inositol. 1D-myo-Inositol 3-phosphate + H2O <=> myo-Inositol + Orthophosphate (R01187, EC 3.1.3.25). Catalysed by myo-inositol-1(or 4)-monophosphatase: suhB_1 (4535765_02069), suhB_2 (4535765_02891).
Starch <=> D-Glucose 1-phosphate. Starch + Orthophosphate <=> Amylose + D-Glucose 1-phosphate (R02111, EC 2.4.1.1). Catalysed by glycogen phosphorylase: glgP (4535765_01721); 4-alpha-glucanotransferase: malQ (4535765_01627).
Starch <=> Maltose + Dextrin. Starch <=> Dextrin + Maltose (R02112, EC 3.2.1.1). Catalysed by maltose alpha-D-glucosyltransferase / alpha-amylase: treS (4535765_00868).
Maltodextrin <=> Maltose. Maltodextrin + H2O <=> Maltose (R11262, EC 3.2.1.1). Catalysed by maltose alpha-D-glucosyltransferase / alpha-amylase: treS.
alpha,alpha-Trehalose <=> D-Glucose. alpha,alpha-Trehalose + H2O <=> 2 D-Glucose (R00010, EC 3.2.1.28). Catalysed by alpha,alpha-trehalase: 4535765_03125.
L-Homoserine <=> O-Succinyl-L-homoserine. Succinyl-CoA + L-Homoserine <=> CoA + O-Succinyl-L-homoserine (R01777, EC 2.3.1.46). Catalysed by homoserine O-acetyltransferase/O-succinyltransferase: metX (4535765_03434).
O-Succinyl-L-homoserine <=> Succinate + L-Cystathionine. O-Succinyl-L-homoserine + L-Cysteine <=> L-Cystathionine + Succinate (R03260, EC 2.5.1.48). Catalysed by cystathionine gamma-synthase: metB (4535765_01157).
Succinate <=> Succinyl-CoA. ATP + Succinate + CoA <=> ADP + Orthophosphate + Succinyl-CoA (R00405, EC 6.2.1.5). Catalysed by succinyl-CoA synthetase alpha subunit: sucD (4535765_01039); succinyl-CoA synthetase beta subunit: sucC (4535765_01038).
Succinate <=> Fumarate. Quinone + Succinate <=> Hydroquinone + Fumarate (R02164, EC 1.3.5.1). Catalysed by succinate dehydrogenase flavoprotein subunit: sdhA2 (4535765_03422); succinate dehydrogenase iron-sulfur subunit: sdhB (4535765_03423); succinate dehydrogenase cytochrome b subunit: sdhC (4535765_03420); succinate dehydrogenase membrane anchor subunit: sdhD2 (4535765_03421).
Succinate <=> Succinyl-CoA. Succinyl-CoA + Acetate <=> Acetyl-CoA + Succinate (R10343, EC 2.8.3.18). Catalysed by succinyl-CoA:acetate CoA-transferase: scpC (4535765_01877).
L-Threonine <=> 2-Oxobutanoate. L-Threonine <=> 2-Oxobutanoate + Ammonia (R00996, EC 4.3.1.19). Catalysed by threonine dehydratase: psdht, ilvA.
Penicillin <=> Penicilloic acid. Penicillin + H2O <=> Penicilloic acid (R06363, EC 3.5.2.6). Catalysed by beta-lactamase class A: blaB (4535765_00935), blaF (4535765_00937).
Fe-coproporphyrin III <=> Coproporphyrin III. Fe-coproporphyrin III + 2 H+ <=> Coproporphyrin III + Fe2+ (R11329, EC 4.99.1.9). Catalysed by protoporphyrin/coproporphyrin ferrochelatase: hemH.
Aminofructose 6-phosphate <=> Iminoerythrose 4-phosphate. Aminofructose 6-phosphate + D-Ribose 5-phosphate <=> Iminoerythrose 4-phosphate + Sedoheptulose 7-phosphate (R06590, EC 2.2.1.1). Catalysed by transketolase: tkt, tktB, dxs_2.
Cadaverine <=> 5-Aminopentanal. Cadaverine + H2O + Oxygen <=> 5-Aminopentanal + Ammonia + Hydrogen peroxide (R06740, EC 1.4.3.21). Catalysed by primary-amine oxidase: tynA.
AMP <=> ADP. ATP + AMP <=> 2 ADP (R00127, EC 2.7.4.3). Catalysed by adenylate kinase: adk (4535765_03515).
IMP <=> 1-(5'-Phosphoribosyl)-5-formamido-4-imidazolecarboxamide. IMP + H2O <=> 1-(5'-Phosphoribosyl)-5-formamido-4-imidazolecarboxamide (R01127, EC 3.5.4.10). Catalysed by phosphoribosylaminoimidazolecarboxamide formyltransferase / IMP cyclohydrolase: purH (4535765_01044).
IMP <=> Xanthosine 5'-phosphate. IMP + NAD+ + H2O <=> Xanthosine 5'-phosphate + NADH + H+ (R01130, EC 1.1.1.205). Catalysed by IMP dehydrogenase: 4535765_03468, guaB (4535765_03469).
Xanthosine 5'-phosphate <=> Xanthine. Xanthosine 5'-phosphate + Diphosphate <=> Xanthine + 5-Phospho-alpha-D-ribose 1-diphosphate (R02142, EC 2.4.2.8). Catalysed by hypoxanthine phosphoribosyltransferase: hpt (4535765_00513).
Xanthosine 5'-phosphate <=> Xanthosine. Xanthosine 5'-phosphate + H2O <=> Xanthosine + Orthophosphate (R02719, EC 3.1.3.5). Catalysed by 5'-nucleotidase: yhcR (4535765_00278), 4535765_02511; 5'-nucleotidase: nagD_1 (4535765_02557); 5'/3'-nucleotidase: surE (4535765_03749).
Xanthosine <=> Xanthine. Xanthosine + H2O <=> Xanthine + D-Ribose (R02143, EC 3.2.2.1). Catalysed by purine nucleosidase: iunH (4535765_04668).
Xanthosine <=> Xanthine. Xanthosine + Orthophosphate <=> Xanthine + alpha-D-Ribose 1-phosphate (R02297, EC 2.4.2.1). Catalysed by purine-nucleoside phosphorylase: punA (4535765_03408); purine/pyrimidine-nucleoside phosphorylase: 4535765_02489.
Sulfate <=> Adenylyl sulfate. ATP + Sulfate <=> Diphosphate + Adenylyl sulfate (R00529, EC 2.7.7.4). Catalysed by bifunctional enzyme CysN/CysC: cysNC_1 (4535765_01671); sulfate adenylyltransferase subunit 1: cysNC_2 (4535765_03116); sulfate adenylyltransferase subunit 2: cysD_1 (4535765_01670), cysD_2 (4535765_03115).
L-Asparagine <=> L-Aspartate. ATP + L-Aspartate + L-Glutamine + H2O <=> AMP + Diphosphate + L-Asparagine + L-Glutamate (R00578, EC 6.3.5.4). Catalysed by asparagine synthase (glutamine-hydrolysing): asn1 (4535765_03016).
(S)-Lactate <=> Pyruvate. (S)-Lactate + NAD+ <=> Pyruvate + NADH + H+ (R00703, EC 1.1.1.27). Catalysed by L-lactate dehydrogenase: ldh2 (4535765_02095).
Ethanol <=> Acetaldehyde. Ethanol + NADP+ <=> Acetaldehyde + NADPH + H+ (R00746, EC 1.1.1.2). Catalysed by alcohol dehydrogenase (NADP+): adhC2 (4535765_03763).
Ethanol <=> Acetaldehyde. Ethanol + NAD+ <=> Acetaldehyde + NADH + H+ (R00754, EC 1.1.1.1). Catalysed by S-(hydroxymethyl)glutathione dehydrogenase / alcohol dehydrogenase: frmA (4535765_03068); alcohol dehydrogenase, propanol-preferring: 4535765_03956, adh_2 (4535765_04135), adhT (4535765_04374).
5-Phosphoribosylamine <=> 5-Phospho-alpha-D-ribose 1-diphosphate. 5-Phosphoribosylamine + Diphosphate + L-Glutamate <=> L-Glutamine + 5-Phospho-alpha-D-ribose 1-diphosphate + H2O (R01072, EC 2.4.2.14). Catalysed by amidophosphoribosyltransferase: purF_1 (4535765_00775).
L-Leucine <=> 4-Methyl-2-oxopentanoate. L-Leucine + 2-Oxoglutarate <=> 4-Methyl-2-oxopentanoate + L-Glutamate (R01090, EC 2.6.1.42). Catalysed by branched-chain amino acid aminotransferase: ilvE.
Butanoyl-CoA <=> Crotonoyl-CoA. Butanoyl-CoA + FAD <=> FADH2 + Crotonoyl-CoA (R01175, EC 1.3.3.6, 1.3.8.7). Catalysed by acyl-CoA oxidase: 4535765_03678; acyl-CoA dehydrogenase: fadE_1 (4535765_00319), bbsG_2 (4535765_00869), 4535765_01100, bbsG_4 (4535765_02283), bbsG_5 (4535765_02576), 4535765_03277, 4535765_03604, 4535765_04284, 4535765_04288, bbsG_6 (4535765_04340), fadE_3 (4535765_04350), 4535765_04461, bbsG_7 (4535765_04508), 4535765_04615, bbsG_8 (4535765_04848).
beta-D-Glucose <=> beta-D-Glucose 6-phosphate. ATP + beta-D-Glucose <=> ADP + beta-D-Glucose 6-phosphate (R01600, EC 2.7.1.2). Catalysed by glucokinase: glkA, nanK.
beta-D-Glucose <=> beta-D-Glucose 6-phosphate. Polyphosphate + beta-D-Glucose <=> Polyphosphate + beta-D-Glucose 6-phosphate (R02187, EC 2.7.1.63). Catalysed by polyphosphate glucokinase: ppgK (4535765_02068).
Apo-[acyl-carrier protein] <=> Acyl-carrier protein. CoA + Apo-[acyl-carrier protein] <=> Adenosine 3',5'-bisphosphate + Acyl-carrier protein (R01625, EC 2.7.8.7). Catalysed by holo-[acyl-carrier protein] synthase: acpS_1 (4535765_01744), acpS_2 (4535765_04617); enterobactin synthetase component D / holo-[acyl-carrier protein] synthase: 4535765_01975.
alpha-D-Glucose <=> alpha-D-Glucose 6-phosphate. ATP + alpha-D-Glucose <=> ADP + alpha-D-Glucose 6-phosphate (R01786, EC 2.7.1.2). Catalysed by glucokinase: glkA, nanK.
(S)-3-Hydroxybutanoyl-CoA <=> Acetoacetyl-CoA. (S)-3-Hydroxybutanoyl-CoA + NAD+ <=> Acetoacetyl-CoA + NADH + H+ (R01975, EC 1.1.1.35). Catalysed by 3-hydroxyacyl-CoA dehydrogenase / enoyl-CoA hydratase / 3-hydroxybutyryl-CoA epimerase: fadJ (4535765_00409).
alpha-D-Glucose <=> alpha-D-Glucose 6-phosphate. Polyphosphate + alpha-D-Glucose <=> Polyphosphate + alpha-D-Glucose 6-phosphate (R02189, EC 2.7.1.63). Catalysed by polyphosphate glucokinase: ppgK.
N-Acetylornithine <=> N-Acetyl-L-glutamate 5-semialdehyde. N-Acetylornithine + 2-Oxoglutarate <=> N-Acetyl-L-glutamate 5-semialdehyde + L-Glutamate (R02283, EC 2.6.1.11). Catalysed by acetylornithine/N-succinyldiaminopimelate aminotransferase: argD (4535765_02774).
Prunasin <=> Mandelonitrile. Prunasin + H2O <=> Mandelonitrile + D-Glucose (R02558, EC 3.2.1.21). Catalysed by beta-glucosidase: bglB.
Long-chain alcohol <=> Wax ester. Long-chain acyl-CoA + Long-chain alcohol <=> CoA + Wax ester (R13459, EC 2.3.1.75). Catalysed by wax synthase / diacylglycerol O-acyltransferase: 4535765_01813, tgs2_1, tgs2_2, tgs2_3, tgs3_2, tgs1.
(R,R)-Butane-2,3-diol <=> (R)-Acetoin. (R,R)-Butane-2,3-diol + NAD+ <=> (R)-Acetoin + NADH + H+ (R02946, EC 1.1.1.4). Catalysed by meso-butanediol dehydrogenase / (S,S)-butanediol dehydrogenase / diacetyl reductase: budC_4.
Prunasin <=> Amygdalin. Prunasin + D-Glucose <=> Amygdalin + H2O (R02985, EC 3.2.1.21). Catalysed by beta-glucosidase: bglB.
(S)-3-Hydroxybutanoyl-CoA <=> Crotonoyl-CoA. (S)-3-Hydroxybutanoyl-CoA <=> Crotonoyl-CoA + H2O (R03026, EC 4.2.1.150, 4.2.1.17). Catalysed by enoyl-CoA hydratase: echA8_6 (4535765_01664), 4535765_03204; short-chain-enoyl-CoA hydratase: echA8_1 (4535765_00323); 3-hydroxyacyl-CoA dehydrogenase / enoyl-CoA hydratase / 3-hydroxybutyryl-CoA epimerase: fadJ.
(S)-2-Methylbutanoyl-CoA <=> 2-Methylbut-2-enoyl-CoA. (S)-2-Methylbutanoyl-CoA + Acceptor <=> 2-Methylbut-2-enoyl-CoA + Reduced acceptor (R03172, EC 1.3.8.5, 1.3.8.7). Catalysed by acyl-CoA dehydrogenase: fadE_1, bbsG_2, 4535765_01100, bbsG_4, bbsG_5, 4535765_03277, 4535765_03604, 4535765_04284, 4535765_04288, bbsG_6, fadE_3, 4535765_04461, bbsG_7, 4535765_04615, bbsG_8; short-chain 2-methylacyl-CoA dehydrogenase: 4535765_04751.
Links (S)-2-Methylbutanoyl-CoA and CoA. (S)-2-Methylbutanoyl-CoA + Enzyme N6-(dihydrolipoyl)lysine <=> CoA + [Dihydrolipoyllysine-residue (2-methylpropanoyl)transferase] S-(2-methylbutanoyl)dihydrolipoyllysine (R03174, EC 2.3.1.168). Catalysed by 2-oxoisovalerate dehydrogenase E2 component (dihydrolipoyl transacylase): pdhC_1 (4535765_01646).
(S,S)-Butane-2,3-diol <=> (S)-Acetoin. (S,S)-Butane-2,3-diol + NAD+ <=> (S)-Acetoin + NADH + H+ (R03707, EC 1.1.1.76). Catalysed by meso-butanediol dehydrogenase / (S,S)-butanediol dehydrogenase / diacetyl reductase: budC_4.
5-Phosphoribosylamine <=> 5'-Phosphoribosylglycinamide. ATP + 5-Phosphoribosylamine + Glycine <=> ADP + Orthophosphate + 5'-Phosphoribosylglycinamide (R04144, EC 6.3.4.13). Catalysed by phosphoribosylamine---glycine ligase: purD (4535765_00720).
5'-Phosphoribosylglycinamide <=> 5'-Phosphoribosyl-N-formylglycinamide. 10-Formyltetrahydrofolate + 5'-Phosphoribosylglycinamide <=> Tetrahydrofolate + 5'-Phosphoribosyl-N-formylglycinamide (R04325, EC 2.1.2.2). Catalysed by phosphoribosylglycinamide formyltransferase 1: purN (4535765_01043).
5'-Phosphoribosyl-N-formylglycinamide <=> 2-(Formamido)-N1-(5'-phosphoribosyl)acetamidine. ATP + 5'-Phosphoribosyl-N-formylglycinamide + L-Glutamine + H2O <=> ADP + Orthophosphate + 2-(Formamido)-N1-(5'-phosphoribosyl)acetamidine + L-Glutamate (R04463, EC 6.3.5.3). Catalysed by phosphoribosylformylglycinamidine synthase subunit PurS: yexA (4535765_00766); phosphoribosylformylglycinamidine synthase subunit PurQ / glutaminase: purQ; phosphoribosylformylglycinamidine synthase subunit PurL: purL (4535765_00771).
2-(Formamido)-N1-(5'-phosphoribosyl)acetamidine <=> Aminoimidazole ribotide. ATP + 2-(Formamido)-N1-(5'-phosphoribosyl)acetamidine <=> ADP + Orthophosphate + Aminoimidazole ribotide (R04208, EC 6.3.3.1). Catalysed by phosphoribosylformylglycinamidine cyclo-ligase: purM (4535765_00776).
Aminoimidazole ribotide <=> 5-Carboxyamino-1-(5-phospho-D-ribosyl)imidazole. ATP + Aminoimidazole ribotide + HCO3- <=> ADP + Orthophosphate + 5-Carboxyamino-1-(5-phospho-D-ribosyl)imidazole (R07404, EC 6.3.4.18). Catalysed by 5-(carboxyamino)imidazole ribonucleotide synthase: purK (4535765_03368).
5-Carboxyamino-1-(5-phospho-D-ribosyl)imidazole <=> 1-(5-Phospho-D-ribosyl)-5-amino-4-imidazolecarboxylate (R07405, EC 5.4.99.18). Catalysed by 5-(carboxyamino)imidazole ribonucleotide mutase: purE (4535765_03367).
1-(5-Phospho-D-ribosyl)-5-amino-4-imidazolecarboxylate <=> 1-(5'-Phosphoribosyl)-5-amino-4-(N-succinocarboxamide)-imidazole. ATP + 1-(5-Phospho-D-ribosyl)-5-amino-4-imidazolecarboxylate + L-Aspartate <=> ADP + Orthophosphate + 1-(5'-Phosphoribosyl)-5-amino-4-(N-succinocarboxamide)-imidazole (R04591, EC 6.3.2.6). Catalysed by phosphoribosylaminoimidazole-succinocarboxamide synthase: purC (4535765_00749).
1-(5'-Phosphoribosyl)-5-amino-4-(N-succinocarboxamide)-imidazole <=> 1-(5'-Phosphoribosyl)-5-amino-4-imidazolecarboxamide. 1-(5'-Phosphoribosyl)-5-amino-4-(N-succinocarboxamide)-imidazole <=> Fumarate + 1-(5'-Phosphoribosyl)-5-amino-4-imidazolecarboxamide (R04559, EC 4.3.2.2). Catalysed by adenylosuccinate lyase: purB (4535765_00725).
1-(5'-Phosphoribosyl)-5-amino-4-imidazolecarboxamide <=> 1-(5'-Phosphoribosyl)-5-formamido-4-imidazolecarboxamide. 10-Formyltetrahydrofolate + 1-(5'-Phosphoribosyl)-5-amino-4-imidazolecarboxamide <=> Tetrahydrofolate + 1-(5'-Phosphoribosyl)-5-formamido-4-imidazolecarboxamide (R04560, EC 2.1.2.3). Catalysed by phosphoribosylaminoimidazolecarboxamide formyltransferase / IMP cyclohydrolase: purH.
(2S,3S)-3-Hydroxy-2-methylbutanoyl-CoA <=> 2-Methylacetoacetyl-CoA. (2S,3S)-3-Hydroxy-2-methylbutanoyl-CoA + NAD+ <=> 2-Methylacetoacetyl-CoA + NADH + H+ (R04203, EC 1.1.1.35). Catalysed by 3-hydroxyacyl-CoA dehydrogenase / enoyl-CoA hydratase / 3-hydroxybutyryl-CoA epimerase: fadJ.
(2S,3S)-3-Hydroxy-2-methylbutanoyl-CoA <=> 2-Methylbut-2-enoyl-CoA. (2S,3S)-3-Hydroxy-2-methylbutanoyl-CoA <=> 2-Methylbut-2-enoyl-CoA + H2O (R04204, EC 4.2.1.17). Catalysed by enoyl-CoA hydratase: echA8_6, 4535765_03204; 3-hydroxyacyl-CoA dehydrogenase / enoyl-CoA hydratase / 3-hydroxybutyryl-CoA epimerase: fadJ.
2-Octaprenyl-6-methoxy-1,4-benzoquinone <=> 2-Octaprenyl-3-methyl-6-methoxy-1,4-benzoquinone. 2-Octaprenyl-6-methoxy-1,4-benzoquinone + S-Adenosyl-L-methionine <=> 2-Octaprenyl-3-methyl-6-methoxy-1,4-benzoquinone + S-Adenosyl-L-homocysteine (R04990). Catalysed by demethylmenaquinone methyltransferase / 2-methoxy-6-polyprenyl-1,4-benzoquinol methylase: ubiE_2.
meso-2,3-Butanediol <=> (R)-Acetoin. meso-2,3-Butanediol + NAD+ <=> (R)-Acetoin + NADH + H+ (R10505, EC 1.1.1.-). Catalysed by meso-butanediol dehydrogenase / (S,S)-butanediol dehydrogenase / diacetyl reductase: budC_4.
Very-long-chain acyl-CoA <=> Very-long-chain alpha-carboxyacyl-CoA. ATP + Very-long-chain acyl-CoA + HCO3- <=> ADP + Orthophosphate + Very-long-chain alpha-carboxyacyl-CoA (R13256, EC 6.4.1.-). Catalysed by acetyl-CoA/propionyl-CoA/long-chain acyl-CoA carboxylase, biotin carboxylase, biotin carboxyl carrier protein: accA1_2; long-chain acyl-CoA carboxylase carboxyl transferase subunit: accD5_1 (4535765_00222); propionyl-CoA/long-chain acyl-CoA carboxylase carboxyl transferase subunit: accD5_4; acyl-CoA carboxylase epsilon subunit: 4535765_03375.
Bilirubin <=> Biliverdin. Bilirubin + Oxidised coenzyme F420-(gamma-Glu)n <=> Biliverdin + Reduced coenzyme F420-(gamma-Glu)n (R12481, EC 1.3.98.-). Catalysed by F420H(2)-dependent biliverdin reductase: 4535765_03769.
Links Long-chain (3R)-3-hydroxyacyl-[acyl-carrier protein] and Long-chain trans-2-enoyl-[acyl-carrier protein]. Long-chain (3R)-3-hydroxyacyl-[acyl-carrier protein] <=> Long-chain trans-2-enoyl-[acyl-carrier protein] + H2O (R13260, EC 4.2.1.-). Catalysed by meromycolic acid (3R)-3-hydroxyacyl-[acyl-carrier protein] dehydratase HadA: 4535765_03637; meromycolic acid (3R)-3-hydroxyacyl-[acyl-carrier protein] dehydratase HadB: 4535765_03636.
Links Very-long-chain (3R)-3-hydroxyacyl-[acyl-carrier protein] and Very-long-chain 3-oxoacyl-[acyl-carrier protein]. Very-long-chain (3R)-3-hydroxyacyl-[acyl-carrier protein] + NADP+ <=> Very-long-chain 3-oxoacyl-[acyl-carrier protein] + NADPH + H+ (R13263, EC 1.1.1.-). Catalysed by meromycolic acid 3-oxoacyl-[acyl-carrier protein] reductase: fabG1_3.
Links Very-long-chain (3R)-3-hydroxyacyl-[acyl-carrier protein] and Very-long-chain trans-2-enoyl-[acyl-carrier protein]. Very-long-chain (3R)-3-hydroxyacyl-[acyl-carrier protein] <=> Very-long-chain trans-2-enoyl-[acyl-carrier protein] + H2O (R13264, EC 4.2.1.-). Catalysed by meromycolic acid (3R)-3-hydroxyacyl-[acyl-carrier protein] dehydratase HadA: 4535765_03637; meromycolic acid (3R)-3-hydroxyacyl-[acyl-carrier protein] dehydratase HadB: 4535765_03636.
Links Very-long-chain acyl-[acyl-carrier protein] and Very-long-chain trans-2-enoyl-[acyl-carrier protein]. Very-long-chain acyl-[acyl-carrier protein] + NAD+ <=> Very-long-chain trans-2-enoyl-[acyl-carrier protein] + NADH + H+ (R13265, EC 1.3.1.118). Catalysed by meromycolic acid enoyl-[acyl-carrier protein] reductase: inhA.
Meromycolic acid <=> Meromycoloyl-[acp Pks13]. ATP + Meromycolic acid + Acyl-carrier protein <=> AMP + Diphosphate + Meromycoloyl-[acp Pks13] (R13274, EC 6.2.1.-). Catalysed by fatty acyl-AMP ligase FadD32: 4535765_00220.
Trehalose mycolic-beta-ketoester <=> Trehalose monomycolate. Trehalose monomycolate + NADP+ <=> Trehalose mycolic-beta-ketoester + NADPH + H+ (R13276). Catalysed by mycolic acid reductase: ydfG (4535765_01760).
Trehalose monomycolate <=> Trehalose dimycolate + alpha,alpha-Trehalose. 2 Trehalose monomycolate <=> alpha,alpha-Trehalose + Trehalose dimycolate (R13277, EC 2.3.1.122). Catalysed by diacylglycerol O-acyltransferase / trehalose O-mycolyltransferase / mycolyltransferase Ag85: fbpC_1, fbpC_2, fbpA_2, fbpA_4.
UDP-glucose <=> D-Glucose 1-phosphate. UTP + D-Glucose 1-phosphate <=> Diphosphate + UDP-glucose (R00289, EC 2.7.7.9). Catalysed by UTP--glucose-1-phosphate uridylyltransferase: galU_1 (4535765_01066), galU_2 (4535765_04093).
UDP-glucose <=> Amylose. UDP-glucose + Amylose <=> UDP + Amylose (R00292, EC 2.4.1.11). Catalysed by glycogen synthase: 4535765_03197.
D-Fructose <=> D-Fructose 6-phosphate. ATP + D-Fructose <=> ADP + D-Fructose 6-phosphate (R00760, EC 2.7.1.4). Catalysed by fructokinase: rbsK_2 (4535765_01239).
Sucrose <=> D-Fructose. Sucrose + H2O <=> D-Fructose + D-Glucose (R00801, EC 3.2.1.20). Catalysed by alpha-glucosidase: malL (4535765_01799).
UDP-glucose <=> alpha,alpha'-Trehalose 6-phosphate. UDP-glucose + alpha-D-Glucose 6-phosphate <=> UDP + alpha,alpha'-Trehalose 6-phosphate (R02737, EC 2.4.1.15). Catalysed by trehalose 6-phosphate synthase: otsA_1 (4535765_00697), otsA_2 (4535765_03754).
alpha,alpha'-Trehalose 6-phosphate <=> alpha,alpha-Trehalose. alpha,alpha'-Trehalose 6-phosphate + H2O <=> alpha,alpha-Trehalose + Orthophosphate (R02778, EC 3.1.3.12). Catalysed by trehalose 6-phosphate phosphatase: otsB (4535765_02594).
(S)-3-Methyl-2-oxopentanoic acid + Enzyme N6-(lipoyl)lysine <=> [Dihydrolipoyllysine-residue (2-methylpropanoyl)transferase] S-(2-methylbutanoyl)dihydrolipoyllysine + CO2 (R04225, EC 1.2.4.4). Catalysed by 2-oxoisovalerate dehydrogenase E1 component subunit alpha: pdhA (4535765_01648); 2-oxoisovalerate dehydrogenase E1 component subunit beta: bkdA2 (4535765_01647); 2-oxoisovalerate dehydrogenase E1 component: pdhB (4535765_04190).
Prephytoene diphosphate <=> all-trans-Phytoene + Diphosphate (R07270, EC 2.5.1.32). Catalysed by 15-cis-phytoene synthase: crtM_1, crtM_2.
Enzyme N6-(dihydrolipoyl)lysine + NAD+ <=> Enzyme N6-(lipoyl)lysine + NADH + H+ (R07618, EC 1.8.1.4). Catalysed by dihydrolipoyl dehydrogenase: lpd.
Long-chain acyl-[acyl-carrier protein] + NAD+ <=> Long-chain trans-2-enoyl-[acyl-carrier protein] + NADH + H+ (R13261, EC 1.3.1.118). Catalysed by meromycolic acid enoyl-[acyl-carrier protein] reductase: inhA.

Other genes on the map
pvdA (4535765_00700): L-ornithine N5-oxygenase [K10531; EC 1.14.13.195, 1.14.13.196]
fabH_2 (4535765_04192): beta-ketoacyl-acp synthase i fabh [K11608; EC 2.3.1.301]
ppsA_1 (4535765_00221): polyketide synthase [K12437]

Modules complete in this genome
Valine/isoleucine biosynthesis, pyruvate => valine / 2-oxobutanoate => isoleucine (M00019)
Cysteine biosynthesis, serine => cysteine (M00021)
Shikimate pathway, phosphoenolpyruvate + erythrose-4P => chorismate (M00022)
C10-C20 isoprenoid biosynthesis, bacteria (M00364)
C10-C20 isoprenoid biosynthesis, archaea (M00365)
Histidine biosynthesis, PRPP => histidine (M00026)
Threonine biosynthesis, aspartate => homoserine => threonine (M00018)
C5 isoprenoid biosynthesis, non-mevalonate pathway (M00096)
Lycopene biosynthesis, geranylgeranyl-PP => lycopene (M00097)
Leucine biosynthesis, 2-oxoisovalerate => 2-oxoisocaproate (M00432)
Siroheme biosynthesis, glutamyl-tRNA => siroheme (M00846)
dTDP-L-Rha biosynthesis, Glc-1P => dTDP-L-Rha (M00793)

Related pathways
Glycolysis / Gluconeogenesis; Citrate cycle (TCA cycle); Pentose phosphate pathway; Ascorbate and aldarate metabolism; Steroid biosynthesis; Ubiquinone and other terpenoid-quinone biosynthesis; Arginine biosynthesis; Purine metabolism; Alanine, aspartate and glutamate metabolism; Glycine, serine and threonine metabolism; Monobactam biosynthesis; Cysteine and methionine metabolism; Valine, leucine and isoleucine degradation; Valine, leucine and isoleucine biosynthesis; Lysine biosynthesis; Carbapenem biosynthesis; Histidine metabolism; Tryptophan metabolism; Phenylalanine, tyrosine and tryptophan biosynthesis; Novobiocin biosynthesis; Cyanoamino acid metabolism; Starch and sucrose metabolism; Streptomycin biosynthesis; Polyketide sugar unit biosynthesis; Acarbose and validamycin biosynthesis; Glycerophospholipid metabolism; alpha-Linolenic acid metabolism; Glyoxylate and dicarboxylate metabolism; Butanoate metabolism; Riboflavin metabolism; Pantothenate and CoA biosynthesis; Porphyrin metabolism; Terpenoid backbone biosynthesis; Carotenoid biosynthesis; Biosynthesis of various plant secondary metabolites; Biosynthesis of siderophore group nonribosomal peptides
